A KEGG organism pathway
Organism: Chlamydia trachomatis L2b/UCH-2 (Prokaryotes > Bacteria > Chlamydiota > Chlamydia)
Derived from the reference map by orthology, which does not show that the pathway is active here.

[Reactions]
* L-Glutamine => D-Glucosamine 6-phosphate. L-Glutamine + D-Fructose 6-phosphate <=> L-Glutamate + D-Glucosamine 6-phosphate (R00768, EC 2.6.1.16). Catalysed by glutamine---fructose-6-phosphate transaminase (isomerizing): L2BUCH2_00868.
* L-Aspartate <=> Oxaloacetate. L-Aspartate + 2-Oxoglutarate <=> Oxaloacetate + L-Glutamate (R00355, EC 2.6.1.1). Catalysed by aspartate aminotransferase: L2BUCH2_00669.

Name of this pathway: Alanine, aspartate and glutamate metabolism - Chlamydia trachomatis L2b/UCH-2
KEGG pathway ctru00250
Class: Metabolism > Amino acid metabolism
